Pathway: Nucleotide excision repair - Gordonia sp. YC-JH1
KEGG pathway goc03420
Organism: Gordonia sp. YC-JH1 (Prokaryotes > Bacteria > Actinomycetota > Gordonia)
Projected from a reference pathway through KEGG orthologs, so not all of it need apply to this organism.
Class: Genetic Information Processing > Replication and repair

Genes
  mfd (CXX93_17150): transcription-repair coupling factor [K03723; EC 5.6.2.4]
  CXX93_11430: excinuclease ABC subunit UvrA [K03701]
  CXX93_11405: excinuclease ABC subunit
  CXX93_12975: excinuclease ABC subunit UvrC [K03703]
  CXX93_07740: ATP-dependent DNA helicase UvrD2 [K03657; EC 5.6.2.4]
  CXX93_17995: ATP-dependent DNA helicase PcrA [K03657; EC 5.6.2.4]
  CXX93_11210: DNA polymerase I [K02335; EC 2.7.7.7]
  CXX93_08750: DNA ligase (NAD(+)) LigA [K01972; EC 6.5.1.2]
  CXX93_18295: helicase [K10843; EC 5.6.2.4]
